Solarfood_original (AzizBenA/iABA974_SoF1_GEM): Lysine metabolism
Organism: an organism or community that the file does not name
8 reactions and 5 genes.
The model file names no subsystems; reactions are grouped by the subsystem or pathway that their identifiers have in BiGG, VMH, KEGG or MetaCyc, so a group may be only a fragment of its pathway.

reaction | equation | compartment | EC | gene rule | PMID
L-aminoadipate-semialdehyde dehydrogenase (NADH) | L 2 Aminoadipate 6 semialdehyde + H2O + NAD+ → L 2 Aminoadipate + 2 H+ + NADH | cytosol | 1.2.1.31 | AAFOLC_08760 | -
2 aminoadipate transaminase | 2 Oxoadipate + L-Glutamate ⇌ L 2 Aminoadipate + 2-Oxoglutarate | cytosol | 2.6.1.39 | - | -
5-aminopentanoate:2-oxoglutarate aminotransferase | 5-Aminopentanoate + 2-Oxoglutarate ⇌ L-Glutamate + 5-Oxopentanoate | cytosol | 2.6.1.48 | - | -
Glutarate-semialdehyde:NAD+ oxidoreductase | H2O + NAD+ + 5-Oxopentanoate ⇌ Glutarate + 2 H+ + NADH | cytosol | 1.2.1.20 | AAFOLC_19340 | -
Glutarate hydroxylase | 2-Oxoglutarate + Glutarate + O2 → (S)-2-Hydroxyglutarate + CO2 + Succinate | cytosol | - | - | -
2 Oxoadipatelipoamde 2 oxidoreductase decarboxylating and acceptor succinylating | 2 Oxoadipate + H+ + Lipoamide → S-Glutaryldihydrolipoamide + CO2 | cytosol | 1.2.4.2 | AAFOLC_06715 | -
Glutaryl CoAdihydrolipoamide S succinyltransferase | S-Glutaryldihydrolipoamide + CoA ⇌ Dihydrolipoamide + Glutaryl-CoA | cytosol | 2.3.1.61 | AAFOLC_06725 | -
Glutaryl-CoA dehydrogenase (citosol) | FAD + Glutaryl-CoA + H+ → Crotonoyl-CoA + CO2 + FADH2 | cytosol | 1.3.8.6, 1.3.99.7 | AAFOLC_16325 | -

Genes: AAFOLC_08760, AAFOLC_06725, AAFOLC_16325, AAFOLC_06715, AAFOLC_19340